# Pentose and glucuronate interconversions - Escherichia coli O44:H18 042 (EAEC)
KEGG pathway elo00040
Organism: Escherichia coli O44:H18 042 (EAEC) (Prokaryotes > Bacteria > Enterobacteria > Escherichia)
The steps and any description are KEGG's general ones. This genome's genes are matched to them by orthology.
Class: Metabolism > Carbohydrate metabolism

[Glucuronate degradation, glucuronate => pyruvate + glyceraldehyde-3P (module M00061, complete in this genome)]
(1) D-Glucuronate <=> D-Fructuronate (R01482, EC 5.3.1.12). Catalysed by glucuronate isomerase: uxaC (EC042_3386).
(2) D-Fructuronate <=> D-Mannonate. D-Mannonate + NAD+ <=> D-Fructuronate + NADH + H+ (R02454, EC 1.1.1.57). Catalysed by fructuronate reductase: EC042_1674, uxuB (EC042_4828).
(3) D-Mannonate <=> 2-Dehydro-3-deoxy-D-gluconate. D-Mannonate <=> 2-Dehydro-3-deoxy-D-gluconate + H2O (R05606, EC 4.2.1.8). Catalysed by mannonate dehydratase: uxuA (EC042_4827); mannonate dehydratase: rspA (EC042_1728).
(4) 2-Dehydro-3-deoxy-D-gluconate <=> 2-Dehydro-3-deoxy-6-phospho-D-gluconate. ATP + 2-Dehydro-3-deoxy-D-gluconate <=> ADP + 2-Dehydro-3-deoxy-6-phospho-D-gluconate (R01541, EC 2.7.1.45). Catalysed by 2-dehydro-3-deoxygluconokinase: kdgK (EC042_3821).
(5) 2-Dehydro-3-deoxy-6-phospho-D-gluconate <=> Pyruvate + D-Glyceraldehyde 3-phosphate. 2-Dehydro-3-deoxy-6-phospho-D-gluconate <=> D-Glyceraldehyde 3-phosphate + Pyruvate (R05605, EC 4.1.2.14). Catalysed by 2-dehydro-3-deoxyphosphogluconate aldolase / (4S)-4-hydroxy-2-oxoglutarate aldolase: eda (EC042_2017).

[Galacturonate degradation, bacteria, galacturonate => pyruvate + glyceraldehyde-3P (module M00631, complete in this genome)]
(1) D-Galacturonate <=> D-Tagaturonate (R01983, EC 5.3.1.12). Catalysed by glucuronate isomerase: uxaC.
(2) D-Tagaturonate => D-Altronate. D-Altronate + NAD+ <=> D-Tagaturonate + NADH + H+ (R02555, EC 1.1.1.58). Catalysed by tagaturonate reductase: uxaB (EC042_1654).
(3) D-Altronate => 2-Dehydro-3-deoxy-D-gluconate. D-Altronate <=> 2-Dehydro-3-deoxy-D-gluconate + H2O (R01540, EC 4.2.1.7). Catalysed by altronate hydrolase: uxaA (EC042_3385), EC042_4657.
(4) 2-Dehydro-3-deoxy-D-gluconate <=> 2-Dehydro-3-deoxy-6-phospho-D-gluconate. Reaction R01541 (kdgK), as in step 4 of module M00061.
(5) 2-Dehydro-3-deoxy-6-phospho-D-gluconate <=> Pyruvate + D-Glyceraldehyde 3-phosphate. Reaction R05605 (eda), as in step 5 of module M00061.

[Further reactions]
  UDP-glucose <=> UDP-glucuronate. UDP-glucose + H2O + 2 NAD+ <=> UDP-glucuronate + 2 NADH + 2 H+ (R00286, EC 1.1.1.22). Catalysed by UDPglucose 6-dehydrogenase: ugd (EC042_2271).
  beta-D-Glucuronoside => D-Glucuronate. H2O + beta-D-Glucuronoside <=> D-Glucuronate + Alcohol (R01478, EC 3.2.1.31). Catalysed by beta-glucuronidase: uidA (EC042_1785).
  Xylitol <=> D-Xylulose. Xylitol + NAD+ <=> D-Xylulose + NADH + H+ (R01896, EC 1.1.1.14). Catalysed by L-iditol 2-dehydrogenase: EC042_1940.
  D-Xylulose <=> D-Xylulose 5-phosphate. ATP + D-Xylulose <=> ADP + D-Xylulose 5-phosphate (R01639, EC 2.7.1.17). Catalysed by xylulokinase: xylB (EC042_3870).
  Pectin => Pectate. Pectin + n H2O <=> n Methanol + Pectate (R02362, EC 3.1.1.11). Catalysed by pectinesterase: EC042_0791.
  D-Glucose 1-phosphate => UDP-glucose. UTP + D-Glucose 1-phosphate <=> Diphosphate + UDP-glucose (R00289, EC 2.7.7.9). Catalysed by UTP--glucose-1-phosphate uridylyltransferase: galU (EC042_1291), galF (EC042_2279).
  L-Gulonate <=> D-Fructuronate. L-Gulonate + NAD+ <=> D-Fructuronate + NADH + H+ (R10848, EC 1.1.1.380). Catalysed by L-gulonate 5-dehydrogenase: rspB (EC042_1727).
  3-Dehydro-L-gulonate <=> (4R,5S)-4,5,6-Trihydroxy-2,3-dioxohexanoate. 3-Dehydro-L-gulonate + NAD+ <=> (4R,5S)-4,5,6-Trihydroxy-2,3-dioxohexanoate + NADH + H+ (R02637, EC 1.1.1.130). Catalysed by 3-dehydro-L-gulonate 2-dehydrogenase: dlgD (EC042_3881).
  3-Dehydro-L-gulonate <=> (4R,5S)-4,5,6-Trihydroxy-2,3-dioxohexanoate. 3-Dehydro-L-gulonate + NADP+ <=> (4R,5S)-4,5,6-Trihydroxy-2,3-dioxohexanoate + NADPH + H+ (R02639, EC 1.1.1.130). Catalysed by 3-dehydro-L-gulonate 2-dehydrogenase: dlgD.
  3-Dehydro-L-gulonate => 3-Dehydro-L-gulonate 6-phosphate. 3-Dehydro-L-gulonate + ATP <=> 3-Dehydro-L-gulonate 6-phosphate + ADP (R07127, EC 2.7.1.53). Catalysed by L-xylulokinase: lyxK (EC042_3886).
  3-Dehydro-L-gulonate 6-phosphate => L-Xylulose 5-phosphate. 3-Dehydro-L-gulonate 6-phosphate + H+ <=> L-Xylulose 5-phosphate + CO2 (R07125, EC 4.1.1.85). Catalysed by 3-dehydro-L-gulonate-6-phosphate decarboxylase: sgbH (EC042_3887).
  L-Xylulose <=> L-Xylulose 5-phosphate. ATP + L-Xylulose <=> ADP + L-Xylulose 5-phosphate (R01901, EC 2.7.1.53). Catalysed by L-xylulokinase: lyxK.
  L-Xylulose <=> L-Xylulose 1-phosphate. ATP + L-Xylulose <=> ADP + L-Xylulose 1-phosphate (R01902, EC 2.7.1.5). Catalysed by rhamnulokinase: rhaB (EC042_4277).
  L-Xylulose 1-phosphate <=> Glycerone phosphate + Glycolaldehyde (R01785, EC 4.1.2.19). Catalysed by rhamnulose-1-phosphate aldolase: rhaD (EC042_4275).
  2-Dehydro-3-deoxy-D-xylonate <=> Pyruvate. 2-Dehydro-3-deoxy-D-xylonate <=> Pyruvate + Glycolaldehyde (R01782, EC 4.1.2.28). Catalysed by 2-dehydro-3-deoxy-D-pentonate aldolase: EC042_4655.
  D-Xylose <=> D-Xylulose (R01432, EC 5.3.1.5). Catalysed by xylose isomerase: xylA (EC042_3871).
  5-Dehydro-4-deoxy-D-glucuronate <=> (4S)-4,6-Dihydroxy-2,5-dioxohexanoate (R04383, EC 5.3.1.17). Catalysed by 4-deoxy-L-threo-5-hexosulose-uronate ketol-isomerase: kduI (EC042_3041).
  2-Dehydro-3-deoxy-D-gluconate <=> (4S)-4,6-Dihydroxy-2,5-dioxohexanoate. 2-Dehydro-3-deoxy-D-gluconate + NAD+ <=> (4S)-4,6-Dihydroxy-2,5-dioxohexanoate + NADH + H+ (R01542, EC 1.1.1.127). Catalysed by 2-dehydro-3-deoxy-D-gluconate 5-dehydrogenase: kduD (EC042_3040).
  D-Ribulose 5-phosphate <=> D-Xylulose 5-phosphate (R01529, EC 5.1.3.1). Catalysed by ribulose-phosphate 3-epimerase: rpe (EC042_3647).
  D-Arabinose <=> D-Ribulose (R01577, EC 5.3.1.3). Catalysed by L-fucose/D-arabinose isomerase: fucI (EC042_3001).
  D-Ribulose <=> D-Ribulose 5-phosphate. ATP + D-Ribulose <=> ADP + D-Ribulose 5-phosphate (R01526, EC 2.7.1.16). Catalysed by L-ribulokinase: araB (EC042_0066).
  D-Ribulose => D-Ribulose 1-phosphate. ATP + D-Ribulose <=> ADP + D-Ribulose 1-phosphate (R12695, EC 2.7.1.51). Catalysed by L-fuculokinase: fucK (EC042_3002).
  D-Ribulose 1-phosphate <=> Glycerone phosphate + Glycolaldehyde (R12696, EC 4.1.2.17). Catalysed by L-fuculose-phosphate aldolase: fucA (EC042_2998).
  L-Arabinose <=> L-Ribulose (R01761, EC 5.3.1.4). Catalysed by L-arabinose isomerase: araA (EC042_0065).
  L-Ribulose <=> L-Ribulose 5-phosphate. ATP + L-Ribulose <=> ADP + L-Ribulose 5-phosphate (R02439, EC 2.7.1.16). Catalysed by L-ribulokinase: araB.
  L-Ribulose 5-phosphate <=> L-Xylulose 5-phosphate (R03244, EC 5.1.3.22). Catalysed by L-ribulose-5-phosphate 3-epimerase: sgbU (EC042_3888).
  L-Ribulose 5-phosphate <=> D-Xylulose 5-phosphate (R05850, EC 5.1.3.4). Catalysed by L-ribulose-5-phosphate 4-epimerase: araD (EC042_0064), sgbE (EC042_3889), ulaF (EC042_4680).

[Modules complete in this genome]
  Glucuronate degradation, glucuronate => pyruvate + glyceraldehyde-3P (M00061)
  Galacturonate degradation, bacteria, galacturonate => pyruvate + glyceraldehyde-3P (M00631)
